AGORA2 Sarcina nov ERR171270: Butanoate metabolism
Organism: Sarcina nov ERR171270
3 reactions and 3 genes.

1. acyl-CoA dehydrogenase (butanoyl-CoA), EC 1.3.8.1
   crotonoyl-CoA(4-) + H+ + NADH <=> Butanoyl-CoA + NAD+  (cytosol)
   Genes: ERR171270.contigs.RAST.CDS.978

2. Butyrate kinase, reversible, EC 2.7.2.7
   ATP + Butyrate <=> ADP + Butanoyl phosphate  (cytosol)
   Genes: ERR171270.contigs.RAST.CDS.947

3. acetoacetyl-CoA reductase, EC 1.1.1.36
   Acetoacetyl-CoA + H+ + NADPH <=> (S)-3-hydroxybutanoyl-CoA(4-) + NADP+  (cytosol)
   Genes: ERR171270.contigs.RAST.CDS.981